# Oxidative phosphorylation - Corynebacterium ulcerans 131002
KEGG pathway cuj00190
Organism: Corynebacterium ulcerans 131002 (Prokaryotes > Bacteria > Actinomycetota > Corynebacterium)
Projected from a reference pathway through KEGG orthologs, so not all of it need apply to this organism.
Class: Metabolism > Energy metabolism

## Reactions
- Succinate + Quinone => Fumarate + Hydroquinone. Quinone + Succinate <=> Hydroquinone + Fumarate (R02164, EC 1.3.5.1). Catalysed by succinate dehydrogenase flavoprotein subunit: sdhA (CUL131002_0286); succinate dehydrogenase iron-sulfur subunit: sdhB (CUL131002_0287); succinate dehydrogenase cytochrome b subunit: sdhC (CUL131002_0285).

## Other genes on the map
- ndh (CUL131002_1104c): NADH dehydrogenase [K03885; EC 1.6.5.9]
- qcrA (CUL131002_1534c): Ubiquinol-cytochrome C reductase iron-sulfur subunit [K03890; EC 7.1.1.8]
- qcrB (CUL131002_1533c): Ubiquinol-cytochrome C reductase cytochrome B subunit [K03891; EC 7.1.1.8]
- qcrC (CUL131002_1535c): Ubiquinol-cytochrome C reductase cytochrome C subunit [K03889; EC 7.1.1.8]
- ctaB (CUL131002_1192c): Protoheme IX farnesyltransferase [K02257; EC 2.5.1.141]
- ctaF (CUL131002_1537c): Cytochrome c oxidase polypeptide 4 [K27109; EC 7.1.1.9]
- ctaE (CUL131002_1536c): Cytochrome c oxidase subunit III [K02276; EC 7.1.1.9]
- ctaD (CUL131002_1773c): Cytochrome C oxidase polypeptide I [K02274; EC 7.1.1.9]
- ctaC (CUL131002_1538c): Cytochrome c oxidase subunit II [K02275; EC 7.1.1.9]
- ctaA (CUL131002_1191): Cytochrome oxidase assembly protein [K02259; EC 1.17.99.9]
- cydA (CUL131002_1811): Cytochrome d ubiquinol oxidase subunit 1 [K00425; EC 7.1.1.7]
- cydB (CUL131002_1812): Cytochrome d ubiquinol oxidase subunit 2 [K00426; EC 7.1.1.7]
- atpA (CUL131002_0915): ATP synthase subunit alpha [K02111; EC 7.1.2.2, 7.2.2.1]
- atpD (CUL131002_0917): ATP synthase subunit beta [K02112; EC 7.1.2.2, 7.2.2.1]
- atpG (CUL131002_0916): ATP synthase gamma chain [K02115]
- atpH (CUL131002_0914): F0F1 ATP synthase subunit delta [K02113]
- atpC (CUL131002_0918): ATP synthase epsilon chain [K02114]
- atpB (CUL131002_0911): ATP synthase subunit a [K02108]
- atpF (CUL131002_0913): ATP synthase subunit b [K02109]
- atpE (CUL131002_0912): ATP synthase subunit C [K02110]
- ppa (CUL131002_1909): Inorganic pyrophosphatase [K01507; EC 3.6.1.1]
- CUL131002_0745: RNA polymerase sigma factor [K22468; EC 2.7.4.34]
- CUL131002_1915c: Polyphosphate kinase [K22468; EC 2.7.4.34]

## Modules complete in this genome
- Cytochrome bc1 complex respiratory unit (M00151)
- Cytochrome c oxidase, prokaryotes (M00155)
- F-type ATPase, prokaryotes and chloroplasts (M00157)
